metaCycRxns (SysBioChalmers/RAVEN): pederin biosynthesis
Organism: an organism or community that the file does not name
14 reactions.

reaction | equation | compartment | EC | gene rule | PMID
RXN-20498 | Malonyl-CoA + a holo [PedN acyl-carrier protein] → CoA + a malonyl[PedN acyl-carrier protein] | several | 2.3.1.39 | - | -
RXN-20499 | a malonyl[PedN acyl-carrier protein] + H+ → an acetyl-[PedN acyl-carrier protein] + CO2 | several | - | - | -
RXN-20494 | an acetyl-[PedN acyl-carrier protein] + (4S,5R)-5-hydroxy-4-methyl-3-oxohexanoyl-[PedI polyketide synthase] + H2O → H+ + a holo [PedD acyl-carrier protein] + 3-hydroxy-3-[(2S,3R)-3-hydroxybutan-2-yl]pentanedioyl-[PedI polyketide synthase] | several | - | - | -
RXN-20490 | Malonyl-CoA + a holo [PedD acyl-carrier protein] → CoA + a malonyl-[PedD acyl-carrier protein] | several | 2.3.1.39 | - | -
RXN-20493 | Acetyl-CoA + 2 a malonyl-[PedD acyl-carrier protein] + NADPH + 2 H+ + a holo [PedI polyketide synthase] + S-Adenosyl-L-methionine → S-Adenosyl-homocysteine + 2 CO2 + CoA + NADP + 2 a holo [PedD acyl-carrier protein] + (4S,5R)-5-hydroxy-4-methyl-3-oxohexanoyl-[PedI polyketide synthase] | several | - | - | -
RXN-20488 | a malonyl-[PedD acyl-carrier protein] + NADPH + 2 H+ + a (2E,5R,7S)-5,7-dihydroxy-8-{2-[(2R,5R,6R)-2-hydroxy-5,6-dimethyl-4-methylideneoxan-2-yl]acetamido}-4,4-dimethyloct-2-enoyl-[PedF polyketide synthase] → CO2 + NADP + a holo [PedD acyl-carrier protein] + a (3S)-3-hydroxy-4-[(4R,6S)-4-hydroxy-6-({2-[(2R,5R,6R)-2-hydroxy-5,6-dimethyl-4-methylideneoxan-2-yl]acetamido}methyl)-3,3-dimethyloxan-2-yl]butanoyl-[PedF polyketide synthase] | several | - | - | -
RXN-20489 | NADPH + O2 + H+ + a (3S)-3-hydroxy-4-[(4R,6S)-4-hydroxy-6-({2-[(2R,5R,6R)-2-hydroxy-5,6-dimethyl-4-methylideneoxan-2-yl]acetamido}methyl)-3,3-dimethyloxan-2-yl]butanoyl-[PedF polyketide synthase] → CO2 + pederin precursor + NADP + a holo [PedF polyketide synthase] | several | - | - | -
RXN-20491 | pederin precursor → pseudopederin | several | - | - | -
RXN-20492 | pseudopederin + S-Adenosyl-L-methionine → S-Adenosyl-homocysteine + Pederin + H+ | several | - | - | -
RXN-20486 | ATP + Glycine + a holo [PedF polyketide synthase] + a 2-[(2R,5R,6R)-2-hydroxy-5,6-dimethyl-4-methylideneoxan-2-yl]acetyl-[PedI polyketide synthase] → AMP + PPi + H+ + a 2-{2-[(2R,5R,6R)-2-hydroxy-5,6-dimethyl-4-methylideneoxan-2-yl]acetamido}acetyl-[PedF polyketide synthase] + a holo [PedI polyketide synthase] | several | - | - | -
RXN-20487 | 3 a malonyl-[PedD acyl-carrier protein] + 3 NADPH + 4 H+ + a 2-{2-[(2R,5R,6R)-2-hydroxy-5,6-dimethyl-4-methylideneoxan-2-yl]acetamido}acetyl-[PedF polyketide synthase] + 2 S-Adenosyl-L-methionine → 2 S-Adenosyl-homocysteine + 3 CO2 + 3 NADP + 3 a holo [PedD acyl-carrier protein] + a (2E,5R,7S)-5,7-dihydroxy-8-{2-[(2R,5R,6R)-2-hydroxy-5,6-dimethyl-4-methylideneoxan-2-yl]acetamido}-4,4-dimethyloct-2-enoyl-[PedF polyketide synthase] + H2O | several | - | - | -
RXN-20485 | a malonyl-[PedD acyl-carrier protein] + H+ + (4R,5R)-5-hydroxy-4-methyl-3-methylidenehexanoyl-[PedI polyketide synthase] → CO2 + a holo [PedD acyl-carrier protein] + a 2-[(2R,5R,6R)-2-hydroxy-5,6-dimethyl-4-methylideneoxan-2-yl]acetyl-[PedI polyketide synthase] | several | - | - | -
RXN-20500 | 3-hydroxy-3-[(2S,3R)-3-hydroxybutan-2-yl]pentanedioyl-[PedI polyketide synthase] → (2E)-3-[(2R,3R)-3-hydroxybutan-2-yl]pent-2-enedioyl-[PedI polyketide synthase] + H2O | several | - | - | -
RXN-20495 | H+ + (2E)-3-[(2R,3R)-3-hydroxybutan-2-yl]pent-2-enedioyl-[PedI polyketide synthase] → CO2 + (4R,5R)-5-hydroxy-4-methyl-3-methylidenehexanoyl-[PedI polyketide synthase] | several | - | - | -